Ascorbate and aldarate metabolism in Edwardsiella tarda C07 087
Subsystem of AGORA2 Edwardsiella tarda C07 087, a genome-scale metabolic model of Edwardsiella tarda C07 087, version 2.01. It holds 5 reactions and 6 genes.

- L-ascorbate-6-phosphate + Water → 3-keto-L-gulonate-6-phosphate + proton in the cytosol. L-ascorbate 6-phosphate lactonase (EC 3.1.1.-), encoded by ETAC_RS15760.
- D-Galactarate → 5-Dehydro-4-deoxy-D-glucarate + Water in the cytosol. galactarate dehydratase (EC 4.2.1.42), encoded by ETAC_RS00375 or WP_041692687.1.
- D-glucarate(2-) → 5-Dehydro-4-deoxy-D-glucarate + Water in the cytosol. glucarate dehydratase (EC 4.2.1.40), encoded by WP_015461441.1.
- D-glucarate(2-) → 2-Dehydro-3-deoxy-D-glucarate + Water in the cytosol. D-glucarate hydro-lyase (EC 4.2.1.40), encoded by WP_015461441.1.
- L-gulono-1,4-lactone + Water ⇌ L-gulonate + proton in the cytosol. L-Gulono-1,4-lactone lactonohydrolase, encoded by WP_015461333.1 or arfB.